Cardiolipin Biosynthesis CL(13:0/i-13:0/a-15:0/a-15:0) (SMP0197171, PW198864)

Organism: Homo sapiens
Category: Metabolite Pathway / Metabolic

Reactions among these elements:
1. Dihydroxyacetone phosphate + NADH => Glycerol 3-phosphate + NAD; enzyme: Glycerol-3-phosphate dehydrogenase [NAD(+)], cytoplasmic (GPD1)

Proteins:
Glycerol-3-phosphate dehydrogenase [NAD(+)], cytoplasmic (GPD1, P21695); 1-Acyl-sn-glycerol-3-phosphate acyltransferase epsilon (AGPAT5, Q9NUQ2); Phosphatidate cytidylyltransferase 2 (CDS2, O95674); CDP-diacylglycerol--glycerol-3-phosphate 3-phosphatidyltransferase, mitochondrial (PGS1, Q32NB8); Phosphatidylglycerophosphatase and protein-tyrosine phosphatase 1 (PTPMT1, Q8WUK0); Cardiolipin synthase (CRLS1, Q9UJA2); Glycerol-3-phosphate acyltransferase

Genes in the diagram:
GPAM

Metabolites:
CDP-DG(a-15:0/a-15:0); Coenzyme A; Cytidine monophosphate; Cytidine triphosphate; Dihydroxyacetone phosphate; Glycerol 3-phosphate; Hydrogen Ion; Isotridecanoyl-CoA; NAD; NADH; PG(16:0/16:0); Phosphate; Pyrophosphate; Tridecanoyl-CoA; Water

Description:
Cardiolipin (CL) is an important component of the inner mitochondrial membrane where it constitutes about 20% of the total lipid composition. It is essential for the optimal function of numerous enzymes that are involved in mitochondrial energy metabolism (Wikipedia). Cardiolipin biosynthesis occurs mainly in the mitochondria, but there also exists an alternative synthesis route for CDP-diacylglycerol that takes place in the endoplasmic reticulum. This second route may supplement this pathway. All membrane-localized enzymes are coloured dark green in the image. First, dihydroxyacetone phosphate (or glycerone phosphate) from glycolysis is used by the cytosolic enzyme glycerol-3-phosphate dehydrogenase [NAD(+)] to synthesize sn-glycerol 3-phosphate. Second, the mitochondrial outer membrane enzyme glycerol-3-phosphate acyltransferase esterifies an acyl-group to the sn-1 position of sn-glycerol 3-phosphate to form 1-acyl-sn-glycerol 3-phosphate (lysophosphatidic acid or LPA). Third, the enzyme 1-acyl-sn-glycerol-3-phosphate acyltransferase converts LPA into phosphatidic acid (PA or 1,2-diacyl-sn-glycerol 3-phosphate) by esterifying an acyl-group to the sn-2 position of the glycerol backbone. PA is then transferred to the inner mitochondrial membrane to continue cardiolipin synthesis. Fourth, magnesium-dependent phosphatidate cytidylyltransferase catalyzes the conversion of PA into CDP-diacylglycerol. Fifth, CDP-diacylglycerol--glycerol-3-phosphate 3-phosphatidyltransferase synthesizes phosphatidylglycerophosphate (PGP). Sixth, phosphatidylglycerophosphatase and protein-tyrosine phosphatase dephosphorylates PGP to form phosphatidylglycerol (PG). Last, cardiolipin synthase catalyzes the synthesis of cardiolipin by transferring a phosphatidyl group from a second CDP-diacylglycerol to PG. It requires a divalent metal cation cofactor.

References:
PMID 16678169, PMID 21173190, PMID 22409430, PMID 18238778, PMID 16460752, PMID 24549054, PMID 7772607, PMID 14702039, PMID 17974005